Cholesterol degradation in an organism or community that the file does not name
Subsystem of P3_D2 (Mvgnu/glyclact), a genome-scale metabolic model of an organism or community that the file does not name. It holds 29 reactions and 2 genes.
The model file names no subsystems; reactions are grouped by the subsystem or pathway that their identifiers have in BiGG, VMH, KEGG or MetaCyc, so a group may be only a fragment of its pathway.

1. MNXR6103
   Chsterol c + O2 → Cholest-4-en-3-one + Hydrogen peroxide  (cytosol)
   Genes: HCFLCFEL_03535

2. MNXR19061
   Cholest-4-en-3-one + Nicotinamide adenine dinucleotide - reduced + O2 → H+ + H2O + 26-Hydroxycholest-4-en-3-one + Nicotinamide adenine dinucleotide  (cytosol)
   Genes: HCFLCFEL_01581

3. CYP2
   26-Hydroxycholest-4-en-3-one + Nicotinamide adenine dinucleotide → H+ + Nicotinamide adenine dinucleotide - reduced + 26-Oxocholest-4-en-3-one  (cytosol)
   Genes: HCFLCFEL_01581

4. CYP3
   H+ + Nicotinamide adenine dinucleotide - reduced + O2 + 26-Oxocholest-4-en-3-one → 26-Carboxycholest-4-en-3-one + H2O + Nicotinamide adenine dinucleotide  (cytosol)
   Genes: HCFLCFEL_01581

5. MNXR86378
   ATP + 26-Carboxycholest-4-en-3-one + Coenzyme A + 3 H+ → ADP + CoA-cholest-4-en-3-one C8 side chain + Phosphate  (cytosol)

6. MNXR87732
   CoA-cholest-4-en-3-one C8 side chain + Flavin adenine dinucleotide oxidized → CoA-24-ene-cholest-4-en-3-one C8 side chain + Flavin adenine dinucleotide reduced  (cytosol)

7. ECHA191
   CoA-24-ene-cholest-4-en-3-one C8 side chain + H2O ⇌ CoA-24-hydroxy-cholest-4-en-3-one C8 side chain  (cytosol)

8. FADB2
   CoA-24-hydroxy-cholest-4-en-3-one C8 side chain + Nicotinamide adenine dinucleotide → H+ + Nicotinamide adenine dinucleotide - reduced + CoA-24-one-cholest-4-en-3-one C8 side chain  (cytosol)

9. MNXR76950
   Coenzyme A + CoA-24-one-cholest-4-en-3-one C8 side chain → CoA-cholest-4-en-3-one C5 side chain + Propanoyl-CoA  (cytosol)

10. MNXR87732
   CoA-cholest-4-en-3-one C5 side chain + Flavin adenine dinucleotide oxidized → CoA-22-ene-cholest-4-en-3-one C5 side chain + Flavin adenine dinucleotide reduced  (cytosol)

11. ECHA192
   CoA-22-ene-cholest-4-en-3-one C5 side chain + H2O ⇌ CoA-22-hydroxy-cholest-4-en-3-one C5 side chain  (cytosol)

12. FADB3
   CoA-22-hydroxy-cholest-4-en-3-one C5 side chain + Nicotinamide adenine dinucleotide → H+ + Nicotinamide adenine dinucleotide - reduced + CoA-22-one-cholest-4-en-3-one C5 side chain  (cytosol)

13. MNXR22325
   Coenzyme A + CoA-22-one-cholest-4-en-3-one C5 side chain → Acetyl-CoA + CoA-cholest-4-en-3-one C3 side chain  (cytosol)

14. MNXR87738
   CoA-cholest-4-en-3-one C3 side chain + Flavin adenine dinucleotide oxidized + H+ → CoA-20-ene-cholest-4-en-3-one C5 side chain + Flavin adenine dinucleotide reduced  (cytosol)

15. ECHA193
   CoA-20-ene-cholest-4-en-3-one C5 side chain + H2O ⇌ CoA-20-hydroxy-cholest-4-en-3-one C5 side chain  (cytosol)

16. MNXR76960
   CoA-20-hydroxy-cholest-4-en-3-one C5 side chain → Androst-4-ene-3,17-dione + 4 H+ + Propanoyl-CoA  (cytosol)

17. MNXR85993
   Androst-4-ene-3,17-dione + Nicotinamide adenine dinucleotide → Androsta-1,4-diene-3,17-dione + H+ + Nicotinamide adenine dinucleotide - reduced  (cytosol)

18. R09860
   Androsta-1,4-diene-3,17-dione + H+ + Nicotinamide adenine dinucleotide - reduced + O2 → 9alpha-Hydroxyandrosta-1,4-diene-3,17-dione + H2O + Nicotinamide adenine dinucleotide  (cytosol)

19. MNXR19078
   9alpha-Hydroxyandrosta-1,4-diene-3,17-dione → Secophenol  (cytosol)

20. MNXR75761
   Secophenol + Reduced FMN + O2 → 3,4-Dihydroxy-9,10-secoandrosta-1,3,5(10)-triene-9,17-dione + FMN C17H19N4O9P + H2O  (cytosol)

21. R04597
   3,4-Dihydroxy-9,10-secoandrosta-1,3,5(10)-triene-9,17-dione + O2 → 9,10-disecoandrosta-1(10),2-dien-4-oate  (cytosol)

22. MNXR76953
   9,10-disecoandrosta-1(10),2-dien-4-oate + H2O → (2Z,4Z)-2-Hydroxyhexa-2,4-dienoic acid + 3-[(3aS,4S,7aS)-7a-Methyl-1,5-dioxo-octahydro-1H-inden-4-yl]propanoic acid  (cytosol)

23. R09960
   H2O + (2Z,4Z)-2-Hydroxyhexa-2,4-dienoic acid → 4-Hydroxy-2-oxohexanoic acid + H+  (cytosol)

24. HIPA
   H+ + 3-[(3aS,4S,7aS)-7a-Methyl-1,5-dioxo-octahydro-1H-inden-4-yl]propanoic acid + Nicotinamide adenine dinucleotide - reduced → 3-[(3aS,4S,7aS)-7a-Methyl-1-hydroxy-5-oxo-octahydro-1H-inden-4-yl]propanoic acid + Nicotinamide adenine dinucleotide  (cytosol)

25. IPDAB
   3-[(3aS,4S,7aS)-7a-Methyl-1-hydroxy-5-oxo-octahydro-1H-inden-4-yl]propanoic acid + ATP + Coenzyme A + 3 H+ → 5-hydroxy-3-[(3aS,4S,5R,7aS)-7a-methyl-1,5-dioxo-octahydro-1H-inden-4-yl]propanoyl-CoA + AMP + Diphosphate  (cytosol)

26. MNXR87739
   5-hydroxy-3-[(3aS,4S,5R,7aS)-7a-methyl-1,5-dioxo-octahydro-1H-inden-4-yl]propanoyl-CoA + Flavin adenine dinucleotide oxidized → Flavin adenine dinucleotide reduced + (2E)-3-[(3aS,4S,5R,7aS)-5-hydroxy-7a-methyl-1-oxo-octahydro-1H-inden-4-yl]prop-2-enoyl-CoA  (cytosol)

27. MNXR84970
   H2O + (2E)-3-[(3aS,4S,5R,7aS)-5-hydroxy-7a-methyl-1-oxo-octahydro-1H-inden-4-yl]prop-2-enoyl-CoA → 3-[(3aS,4S,5R,7aS)-5-hydroxy-7a-methyl-1-oxo-octahydro-1H-inden-4-yl]-3-hydroxypropanoyl-CoA  (cytosol)

28. MNXR22345
   3-[(3aS,4S,5R,7aS)-5-hydroxy-7a-methyl-1-oxo-octahydro-1H-inden-4-yl]-3-hydroxypropanoyl-CoA + Nicotinamide adenine dinucleotide → H+ + 3-[(3aS,4S,5R,7aS)-5-hydroxy-7a-methyl-1-oxo-octahydro-1H-inden-4-yl]-3-oxopropanoyl-CoA + Nicotinamide adenine dinucleotide - reduced  (cytosol)

29. HIAA
   H2O + 3-[(3aS,4S,5R,7aS)-5-hydroxy-7a-methyl-1-oxo-octahydro-1H-inden-4-yl]-3-oxopropanoyl-CoA → Acetyl-CoA + 3-[(3aS,4S,5R,7aS)-5-hydroxy-7a-methyl-1-oxo-octahydro-1H-indene-4-carboxylate  (cytosol)

Genes: HCFLCFEL_03535, HCFLCFEL_01581